L-histidine degradation II in an organism or community that the file does not name
Subsystem of GCA_001729785.1 (dienerlab/2026_strain_course), a genome-scale metabolic model of an organism or community that the file does not name. It holds 3 reactions and 3 genes.

reaction | equation | compartment | EC | gene rule | PMID
rxn00867_c0: L-histidine ammonia-lyase (urocanate-forming) | L-Histidine → NH3 + Urocanate | cytosol | 4.3.1.3 | CP017183_1_1275 or CP017183_1_1279 | -
rxn02085_c0: 4,5-Dihydro-4-oxo-5-imidazolepropanoate hydro-lyase | H2O + Urocanate → H+ + 4-Imidazolone-5-propanoate | cytosol | 4.2.1.49 | CP017183_1_1278 | -
rxn01642_c0: 4-imidazolone-5-propanoate amidohydrolase | H2O + H+ + 4-Imidazolone-5-propanoate → N-Formimino-L-glutamate | cytosol | 3.5.2.7 | CP017183_1_1275 | -